Cardiolipin Biosynthesis CL(16:0/20:5(5Z,8Z,11Z,14Z,17Z)/20:5(5Z,8Z,11Z,14Z,17Z)/20:5(5Z,8Z,11Z,14Z,17Z)) (SMP0207697)

Organism: Homo sapiens
Category: Metabolite Pathway / Metabolic

Reactions among these elements
1. Dihydroxyacetone phosphate + NADH => Glycerol 3-phosphate + NAD; catalyst: Glycerol-3-phosphate dehydrogenase [NAD(+)], cytoplasmic (GPD1)
2. CDP-DG(16:0/20:5(5Z,8Z,11Z,14Z,17Z)) + Glycerol 3-phosphate => PGP(16:0/20:5(5Z,8Z,11Z,14Z,17Z)) + Cytidine monophosphate; catalyst: CDP-diacylglycerol--glycerol-3-phosphate 3-phosphatidyltransferase, mitochondrial
3. LysoPA(16:0/0:0) + Eicosapentaenoyl-CoA => Coenzyme A + PA(16:0/20:5(5Z,8Z,11Z,14Z,17Z)); catalyst: 1-Acyl-sn-glycerol-3-phosphate acyltransferase epsilon

Proteins
Glycerol-3-phosphate dehydrogenase [NAD(+)], cytoplasmic (GPD1, P21695); 1-Acyl-sn-glycerol-3-phosphate acyltransferase epsilon (AGPAT5, Q9NUQ2); Phosphatidate cytidylyltransferase 2 (CDS2, O95674); CDP-diacylglycerol--glycerol-3-phosphate 3-phosphatidyltransferase, mitochondrial (PGS1, Q32NB8); Phosphatidylglycerophosphatase and protein-tyrosine phosphatase 1 (PTPMT1, Q8WUK0); Cardiolipin synthase (CRLS1, Q9UJA2); Glycerol-3-phosphate acyltransferase

Genes in the diagram
GPAM

Metabolites
CDP-DG(16:0/20:5(5Z,8Z,11Z,14Z,17Z)); CDP-DG(20:5(5Z,8Z,11Z,14Z,17Z)/20:5(5Z,8Z,11Z,14Z,17Z)); CL(16:0/20:5(5Z,8Z,11Z,14Z,17Z)/20:5(5Z,8Z,11Z,14Z,17Z)/20:5(5Z,8Z,11Z,14Z,17Z)); Coenzyme A; Cytidine monophosphate; Cytidine triphosphate; Dihydroxyacetone phosphate; Eicosapentaenoyl-CoA; Glycerol 3-phosphate; Hydrogen Ion; LysoPA(16:0/0:0); NAD; NADH; PA(16:0/20:5(5Z,8Z,11Z,14Z,17Z)); PG(16:0/16:0); PGP(16:0/20:5(5Z,8Z,11Z,14Z,17Z)); Phosphate; Pyrophosphate; Water

Description
Cardiolipin (CL) is an important component of the inner mitochondrial membrane where it constitutes about 20% of the total lipid composition. It is essential for the optimal function of numerous enzymes that are involved in mitochondrial energy metabolism (Wikipedia). Cardiolipin biosynthesis occurs mainly in the mitochondria, but there also exists an alternative synthesis route for CDP-diacylglycerol that takes place in the endoplasmic reticulum. This second route may supplement this pathway. All membrane-localized enzymes are coloured dark green in the image. First, dihydroxyacetone phosphate (or glycerone phosphate) from glycolysis is used by the cytosolic enzyme glycerol-3-phosphate dehydrogenase [NAD(+)] to synthesize sn-glycerol 3-phosphate. Second, the mitochondrial outer membrane enzyme glycerol-3-phosphate acyltransferase esterifies an acyl-group to the sn-1 position of sn-glycerol 3-phosphate to form 1-acyl-sn-glycerol 3-phosphate (lysophosphatidic acid or LPA). Third, the enzyme 1-acyl-sn-glycerol-3-phosphate acyltransferase converts LPA into phosphatidic acid (PA or 1,2-diacyl-sn-glycerol 3-phosphate) by esterifying an acyl-group to the sn-2 position of the glycerol backbone. PA is then transferred to the inner mitochondrial membrane to continue cardiolipin synthesis. Fourth, magnesium-dependent phosphatidate cytidylyltransferase catalyzes the conversion of PA into CDP-diacylglycerol. Fifth, CDP-diacylglycerol--glycerol-3-phosphate 3-phosphatidyltransferase synthesizes phosphatidylglycerophosphate (PGP). Sixth, phosphatidylglycerophosphatase and protein-tyrosine phosphatase dephosphorylates PGP to form phosphatidylglycerol (PG). Last, cardiolipin synthase catalyzes the synthesis of cardiolipin by transferring a phosphatidyl group from a second CDP-diacylglycerol to PG. It requires a divalent metal cation cofactor.

References
PMID 16678169, PMID 21173190, PMID 22409430, PMID 18238778, PMID 16460752, PMID 24549054, PMID 7772607, PMID 14702039, PMID 17974005